Nucleotide metabolism - Erwinia amylovora CFBP1430
KEGG pathway eam01232
Organism: Erwinia amylovora CFBP1430 (Prokaryotes > Bacteria > Enterobacteria > Erwinia)
Projected from a reference pathway through KEGG orthologs, so not all of it need apply to this organism.
Class: Pathway map

Deoxyribonucleotide biosynthesis, ADP/GDP/CDP/UDP => dATP/dGTP/dCTP/dUTP (module M00053, complete in this genome)
1) ADP => dADP. dADP + Thioredoxin disulfide + H2O <=> Thioredoxin + ADP (R02017, EC 1.17.4.1). Catalysed by ribonucleoside-diphosphate reductase alpha chain: nrdA (EAMY_2347), nrdE (EAMY_2711); ribonucleoside-diphosphate reductase beta chain: nrdB (EAMY_2348), nrdF (EAMY_2712).
2) dADP <=> dATP. ATP + dADP <=> ADP + dATP (R01137, EC 2.7.4.6). Catalysed by nucleoside-diphosphate kinase: ndk (EAMY_2583).
3) New starting compound: GDP => dGDP. dGDP + Thioredoxin disulfide + H2O <=> GDP + Thioredoxin (R02019, EC 1.17.4.1). Catalysed by ribonucleoside-diphosphate reductase alpha chain: nrdA, nrdE; ribonucleoside-diphosphate reductase beta chain: nrdB, nrdF.
4) dGDP <=> dGTP. ATP + dGDP <=> ADP + dGTP (R01857, EC 2.7.4.6). Catalysed by nucleoside-diphosphate kinase: ndk.
5) New starting compound: CDP => dCDP. dCDP + Thioredoxin disulfide + H2O <=> Thioredoxin + CDP (R02024, EC 1.17.4.1). Catalysed by ribonucleoside-diphosphate reductase alpha chain: nrdA, nrdE; ribonucleoside-diphosphate reductase beta chain: nrdB, nrdF.
6) dCDP <=> dCTP. ATP + dCDP <=> ADP + dCTP (R02326, EC 2.7.4.6). Catalysed by nucleoside-diphosphate kinase: ndk.
7) New starting compound: UDP <=> dUDP. dUDP + Thioredoxin disulfide + H2O <=> Thioredoxin + UDP (R02018, EC 1.17.4.1). Catalysed by ribonucleoside-diphosphate reductase alpha chain: nrdA, nrdE; ribonucleoside-diphosphate reductase beta chain: nrdB, nrdF.
8) dUDP <=> dUTP. ATP + dUDP <=> ADP + dUTP (R02331, EC 2.7.4.6). Catalysed by nucleoside-diphosphate kinase: ndk.

Pyrimidine deoxyribonucleotide biosynthesis, UDP => dTTP (module M00938, complete in this genome)
1) UDP <=> dUDP. Reaction R02018 (nrdA, nrdE, nrdB, nrdF), as in step 7 of module M00053.
2) dUDP <=> dUTP. Reaction R02331 (ndk), as in step 8 of module M00053.
3) dUTP => dUMP. dUTP + H2O <=> dUMP + Diphosphate (R02100, EC 3.6.1.23). Catalysed by dUTP diphosphatase: dut (EAMY_0074).
4) dUMP => dTMP. dUMP + 5,10-Methylenetetrahydrofolate <=> Dihydrofolate + dTMP (R02101, EC 2.1.1.45). Catalysed by thymidylate synthase: thyA (EAMY_0703).
5) dTMP => dTDP. ATP + dTMP <=> ADP + dTDP (R02094, EC 2.7.4.9). Catalysed by dTMP kinase: tmk (EAMY_1479).
6) dTDP <=> dTTP. ATP + dTDP <=> ADP + dTTP (R02093, EC 2.7.4.6). Catalysed by nucleoside-diphosphate kinase: ndk.

Guanine ribonucleotide biosynthesis, IMP => GDP,GTP (module M00050, complete in this genome)
1) IMP => Xanthosine 5'-phosphate. IMP + NAD+ + H2O <=> Xanthosine 5'-phosphate + NADH + H+ (R01130, EC 1.1.1.205). Catalysed by IMP dehydrogenase: guaB (EAMY_2568).
2) Xanthosine 5'-phosphate => GMP. ATP + Xanthosine 5'-phosphate + Ammonia <=> AMP + Diphosphate + GMP (R01230, EC 6.3.5.2). Catalysed by GMP synthase (glutamine-hydrolysing): guaA (EAMY_2567). Alternatively: ATP + Xanthosine 5'-phosphate + L-Glutamine + H2O <=> AMP + Diphosphate + GMP + L-Glutamate (R01231, EC 6.3.5.2). Catalysed by GMP synthase (glutamine-hydrolysing): guaA.
3) GMP <=> GDP. ATP + GMP <=> ADP + GDP (R00332, EC 2.7.4.8). Catalysed by guanylate kinase: gmk (EAMY_0051).
4) GDP <=> GTP. ATP + GDP <=> ADP + GTP (R00330, EC 2.7.4.6). Catalysed by nucleoside-diphosphate kinase: ndk.

Pyrimidine ribonucleotide biosynthesis, UMP => UDP/UTP,CDP/CTP (module M00052, complete in this genome)
1) UMP <=> UDP. ATP + UMP <=> ADP + UDP (R00158, EC 2.7.4.22). Catalysed by uridylate kinase: pyrH (EAMY_2757).
2) UDP <=> UTP. ATP + UDP <=> ADP + UTP (R00156, EC 2.7.4.6). Catalysed by nucleoside-diphosphate kinase: ndk.
3) UTP => CTP. ATP + UTP + Ammonia <=> ADP + Orthophosphate + CTP (R00571, EC 6.3.4.2). Catalysed by CTP synthase: pyrG (EAMY_0737). Alternatively: ATP + UTP + L-Glutamine + H2O <=> ADP + Orthophosphate + CTP + L-Glutamate (R00573, EC 6.3.4.2). Catalysed by CTP synthase: pyrG.
4) CTP <=> CDP. ATP + CDP <=> ADP + CTP (R00570, EC 2.7.4.6). Catalysed by nucleoside-diphosphate kinase: ndk.

Adenine ribonucleotide biosynthesis, IMP => ADP,ATP (module M00049, complete in this genome)
1) IMP => N6-(1,2-Dicarboxyethyl)-AMP. GTP + IMP + L-Aspartate <=> GDP + Orthophosphate + N6-(1,2-Dicarboxyethyl)-AMP (R01135, EC 6.3.4.4). Catalysed by adenylosuccinate synthase: purA (EAMY_3152).
2) N6-(1,2-Dicarboxyethyl)-AMP => AMP. N6-(1,2-Dicarboxyethyl)-AMP <=> Fumarate + AMP (R01083, EC 4.3.2.2). Catalysed by adenylosuccinate lyase: purB (EAMY_1532).
3) AMP <=> ADP. ATP + AMP <=> 2 ADP (R00127, EC 2.7.4.3). Catalysed by adenylate kinase: adk (EAMY_1025).
4) ADP <=> ATP. ATP + NDP <=> ADP + Nucleoside triphosphate (R00331, EC 2.7.4.6). Catalysed by nucleoside-diphosphate kinase: ndk.

Adenine ribonucleotide degradation, AMP => Urate (module M00958, partly present)
1) AMP => IMP. Reaction R00181. No gene is listed for this step.
2) IMP => Inosine. IMP + H2O <=> Inosine + Orthophosphate (R01126, EC 3.1.3.5). Catalysed by 5'-nucleotidase: nagD (EAMY_1140); 5'/3'-nucleotidase: surE (EAMY_0762); 5'-nucleotidase / UDP-sugar diphosphatase: ushA (EAMY_1032).
3) From the substrate of step 1: AMP => Adenosine. AMP + H2O <=> Adenosine + Orthophosphate (R00183, EC 3.1.3.5). Catalysed by 5'-nucleotidase: nagD; 5'/3'-nucleotidase: surE; 5'-nucleotidase / UDP-sugar diphosphatase: ushA.
4) Adenosine => Inosine. Adenosine + H2O <=> Inosine + Ammonia (R01560, EC 3.5.4.4). Catalysed by adenosine deaminase: add (EAMY_1732); purine-nucleoside/S-methyl-5'-thioadenosine phosphorylase / adenosine deaminase: yfiH (EAMY_0834).
5) Inosine <=> Hypoxanthine. Inosine + Orthophosphate <=> Hypoxanthine + alpha-D-Ribose 1-phosphate (R01863, EC 2.4.2.1). Catalysed by purine-nucleoside phosphorylase: deoD (EAMY_2978); purine-nucleoside/S-methyl-5'-thioadenosine phosphorylase / adenosine deaminase: yfiH; purine/pyrimidine-nucleoside phosphorylase: yaiE (EAMY_0925).
6) Hypoxanthine => Xanthine. Reaction R01768 or R01769. No gene is listed for this step.
7) Xanthine => Urate. Reaction R02103 or R02107. No gene is listed for this step.

Guanine ribonucleotide degradation, GMP => Urate (module M00959, partly present)
1) GMP => Guanosine. GMP + H2O <=> Guanosine + Orthophosphate (R01227, EC 3.1.3.5). Catalysed by 5'-nucleotidase: nagD; 5'/3'-nucleotidase: surE; 5'-nucleotidase / UDP-sugar diphosphatase: ushA.
2) Guanosine <=> Guanine. Guanosine + Orthophosphate <=> Guanine + alpha-D-Ribose 1-phosphate (R02147, EC 2.4.2.1). Catalysed by purine-nucleoside phosphorylase: deoD; purine-nucleoside/S-methyl-5'-thioadenosine phosphorylase / adenosine deaminase: yfiH; purine/pyrimidine-nucleoside phosphorylase: yaiE.
3) Guanine => Xanthine. Guanine + H2O <=> Xanthine + Ammonia (R01676, EC 3.5.4.3). Catalysed by guanine deaminase: ygfP (EAMY_1748).
4) Xanthine => Urate. Reaction R02103 or R02107. No gene is listed for this step.

Further reactions
  AMP => Adenine. AMP + H2O <=> Adenine + D-Ribose 5-phosphate (R00182, EC 3.2.2.4). Catalysed by AMP nucleosidase: amn (EAMY_2195); pyrimidine/purine-5'-nucleotide nucleosidase: ygdH (EAMY_0726).
  Adenine <=> AMP. AMP + Diphosphate <=> Adenine + 5-Phospho-alpha-D-ribose 1-diphosphate (R00190, EC 2.4.2.7). Catalysed by adenine phosphoribosyltransferase: apt (EAMY_1015).
  Hypoxanthine => IMP. IMP + Diphosphate <=> Hypoxanthine + 5-Phospho-alpha-D-ribose 1-diphosphate (R01132, EC 2.4.2.8). Catalysed by hypoxanthine phosphoribosyltransferase: hpt (EAMY_2798).
  GMP => IMP. IMP + Ammonia + NADP+ <=> GMP + NADPH + H+ (R01134, EC 1.7.1.7). Catalysed by GMP reductase: guaC (EAMY_2859).
  dGTP => Deoxyguanosine. dGTP + H2O <=> Deoxyguanosine + Triphosphate (R01856, EC 3.1.5.1). Catalysed by dGTPase: dgt (EAMY_2766).
  dGMP => Deoxyguanosine. dGMP + H2O <=> Deoxyguanosine + Orthophosphate (R01968, EC 3.1.3.5, 3.1.3.89). Catalysed by 5'-nucleotidase: nagD; 5'/3'-nucleotidase: surE; 5'-deoxynucleotidase: yfbR (EAMY_2377); 5'-nucleotidase / UDP-sugar diphosphatase: ushA.
  Deoxyguanosine <=> Guanine. Deoxyguanosine + Orthophosphate <=> Guanine + 2-Deoxy-D-ribose 1-phosphate (R01969, EC 2.4.2.1). Catalysed by purine-nucleoside phosphorylase: deoD.
  Guanine => GMP. GMP + Diphosphate <=> Guanine + 5-Phospho-alpha-D-ribose 1-diphosphate (R01229, EC 2.4.2.22, 2.4.2.8). Catalysed by hypoxanthine phosphoribosyltransferase: hpt; xanthine phosphoribosyltransferase: gpt (EAMY_0884).
  dGMP <=> dGDP. ATP + dGMP <=> ADP + dGDP (R02090, EC 2.7.4.8). Catalysed by guanylate kinase: gmk.
  CMP => Cytosine. CMP + H2O <=> Cytosine + D-Ribose 5-phosphate (R00510, EC 3.2.2.10). Catalysed by pyrimidine/purine-5'-nucleotide nucleosidase: ygdH.
  Cytosine => Uracil. Cytosine + H2O <=> Uracil + Ammonia (R00974, EC 3.5.4.1). Catalysed by cytosine/creatinine deaminase: codA3 (EAMY_3422).
  Uracil => UMP. UMP + Diphosphate <=> Uracil + 5-Phospho-alpha-D-ribose 1-diphosphate (R00966, EC 2.4.2.9). Catalysed by uracil phosphoribosyltransferase: upp (EAMY_2541).
  UMP => Uridine. UMP + H2O <=> Uridine + Orthophosphate (R00963, EC 3.1.3.5, 3.1.3.-). Catalysed by 5'-nucleotidase: nagD; 5'/3'-nucleotidase: surE; pyrimidine 5'-nucleotidase: yjjG (EAMY_3030); 5'-nucleotidase / UDP-sugar diphosphatase: ushA.
  Uridine => UMP. ATP + Uridine <=> ADP + UMP (R00964, EC 2.7.1.48). Catalysed by uridine kinase: udk (EAMY_2257).
  UMP => Uracil. UMP + H2O <=> Uracil + D-Ribose 5-phosphate (R12955, EC 3.2.2.10). Catalysed by pyrimidine/purine-5'-nucleotide nucleosidase: ygdH.
  Uridine => UMP. GTP + Uridine <=> GDP + UMP (R00968, EC 2.7.1.48). Catalysed by uridine kinase: udk.
  Uridine <=> Uracil. Uridine + Orthophosphate <=> Uracil + alpha-D-Ribose 1-phosphate (R01876, EC 2.4.2.2, 2.4.2.3). Catalysed by uridine phosphorylase: udp (EAMY_0210); purine/pyrimidine-nucleoside phosphorylase: yaiE.
  CMP => Cytidine. CMP + H2O <=> Cytidine + Orthophosphate (R00511, EC 3.1.3.5, 3.1.3.-). Catalysed by 5'-nucleotidase: nagD; 5'/3'-nucleotidase: surE; pyrimidine 5'-nucleotidase: yjjG; 5'-nucleotidase / UDP-sugar diphosphatase: ushA.
  Cytidine => CMP. ATP + Cytidine <=> ADP + CMP (R00513, EC 2.7.1.48). Catalysed by uridine kinase: udk.
  CMP <=> CDP. ATP + CMP <=> ADP + CDP (R00512, EC 2.7.4.25). Catalysed by CMP/dCMP kinase: cmk (EAMY_1346).
  Cytidine => CMP. GTP + Cytidine <=> GDP + CMP (R00517, EC 2.7.1.48). Catalysed by uridine kinase: udk.
  Cytidine => Uridine. Cytidine + H2O <=> Uridine + Ammonia (R01878, EC 3.5.4.5). Catalysed by cytidine deaminase: cdd (EAMY_2283).
  Cytidine <=> Cytosine. Cytidine + Orthophosphate <=> Cytosine + alpha-D-Ribose 1-phosphate (R02296, EC 2.4.2.2). Catalysed by purine/pyrimidine-nucleoside phosphorylase: yaiE.
  dUMP => dUDP. ATP + dUMP <=> ADP + dUDP (R02098, EC 2.7.4.9). Catalysed by dTMP kinase: tmk.
  dUMP => Deoxyuridine. dUMP + H2O <=> Deoxyuridine + Orthophosphate (R02102, EC 3.1.3.5, 3.1.3.89, 3.1.3.-). Catalysed by 5'-nucleotidase: nagD; 5'/3'-nucleotidase: surE; 5'-deoxynucleotidase: yfbR; pyrimidine 5'-nucleotidase: yjjG; 5'-nucleotidase / UDP-sugar diphosphatase: ushA.
  Deoxyuridine => dUMP. ATP + Deoxyuridine <=> ADP + dUMP (R02099, EC 2.7.1.21). Catalysed by thymidine kinase: tdk (EAMY_1958).
  dCMP => Deoxycytidine. dCMP + H2O <=> Deoxycytidine + Orthophosphate (R01664, EC 3.1.3.5, 3.1.3.89, 3.1.3.-). Catalysed by 5'-nucleotidase: nagD; 5'/3'-nucleotidase: surE; 5'-deoxynucleotidase: yfbR; pyrimidine 5'-nucleotidase: yjjG; 5'-nucleotidase / UDP-sugar diphosphatase: ushA.
  dCMP <=> dCDP. ATP + dCMP <=> ADP + dCDP (R01665, EC 2.7.4.25). Catalysed by CMP/dCMP kinase: cmk.
  Deoxycytidine => Deoxyuridine. Deoxycytidine + H2O <=> Deoxyuridine + Ammonia (R02485, EC 3.5.4.5). Catalysed by cytidine deaminase: cdd.
  dCTP => dUTP. dCTP + H2O <=> dUTP + Ammonia (R02325, EC 3.5.4.13). Catalysed by dCTP deaminase: dcd (EAMY_2256).
  dTMP => Thymidine. dTMP + H2O <=> Thymidine + Orthophosphate (R01569, EC 3.1.3.5, 3.1.3.89, 3.1.3.-). Catalysed by 5'-nucleotidase: nagD; 5'/3'-nucleotidase: surE; 5'-deoxynucleotidase: yfbR; pyrimidine 5'-nucleotidase: yjjG; 5'-nucleotidase / UDP-sugar diphosphatase: ushA.
  Thymidine => dTMP. ATP + Thymidine <=> ADP + dTMP (R01567, EC 2.7.1.21). Catalysed by thymidine kinase: tdk.
  dTMP => Thymine. dTMP + H2O <=> Thymine + 2-Deoxy-D-ribose 1-phosphate (R12956, EC 3.2.2.10). Catalysed by pyrimidine/purine-5'-nucleotide nucleosidase: ygdH.
  Thymidine <=> Thymine. Thymidine + Orthophosphate <=> Thymine + 2-Deoxy-D-ribose 1-phosphate (R01570, EC 2.4.2.2, 2.4.2.4). Catalysed by thymidine phosphorylase: deoA (EAMY_2980); purine/pyrimidine-nucleoside phosphorylase: yaiE.
  dTTP => dTMP. dTTP + H2O <=> dTMP + Diphosphate (R11323, EC 3.6.1.9, 3.6.1.-). Catalysed by nucleoside triphosphate diphosphatase: mazG (EAMY_0736); nucleoside triphosphate pyrophosphatase: yhdE (EAMY_0286).
  Inosine <=> IMP. ATP + Inosine <=> ADP + IMP (R01131, EC 2.7.1.73). Catalysed by inosine kinase: gsk (EAMY_1027).
  Adenosine <=> Adenine. Adenosine + Orthophosphate <=> Adenine + alpha-D-Ribose 1-phosphate (R01561, EC 2.4.2.1). Catalysed by purine-nucleoside phosphorylase: deoD; purine-nucleoside/S-methyl-5'-thioadenosine phosphorylase / adenosine deaminase: yfiH; purine/pyrimidine-nucleoside phosphorylase: yaiE.
  Xanthine => Xanthosine 5'-phosphate. Xanthosine 5'-phosphate + Diphosphate <=> Xanthine + 5-Phospho-alpha-D-ribose 1-diphosphate (R02142, EC 2.4.2.22, 2.4.2.8). Catalysed by hypoxanthine phosphoribosyltransferase: hpt; xanthine phosphoribosyltransferase: gpt.
  Xanthosine 5'-phosphate => Xanthosine. Xanthosine 5'-phosphate + H2O <=> Xanthosine + Orthophosphate (R02719, EC 3.1.3.5). Catalysed by 5'-nucleotidase: nagD; 5'/3'-nucleotidase: surE; 5'-nucleotidase / UDP-sugar diphosphatase: ushA.
  Xanthosine <=> Xanthine. Xanthosine + Orthophosphate <=> Xanthine + alpha-D-Ribose 1-phosphate (R02297, EC 2.4.2.1). Catalysed by purine-nucleoside phosphorylase: deoD; purine/pyrimidine-nucleoside phosphorylase: yaiE.
  ATP => AMP. ATP + H2O <=> AMP + Diphosphate (R00087, EC 3.6.1.9). Catalysed by nucleoside triphosphate diphosphatase: mazG.
  ATP => dATP. ATP + Formate <=> dATP + CO2 + H2O (R11634, EC 1.1.98.6). Catalysed by ribonucleoside-triphosphate reductase (formate): nrdD (EAMY_0361).
  GTP => GMP. GTP + H2O <=> GMP + Diphosphate (R00426, EC 3.6.1.9). Catalysed by nucleoside triphosphate diphosphatase: mazG.
  GTP => dGTP. GTP + Formate <=> dGTP + CO2 + H2O (R11633, EC 1.1.98.6). Catalysed by ribonucleoside-triphosphate reductase (formate): nrdD.
  UTP => UMP. UTP + H2O <=> UMP + Diphosphate (R00662, EC 3.6.1.9, 3.6.1.-). Catalysed by nucleoside triphosphate diphosphatase: mazG; nucleoside triphosphate pyrophosphatase: yhdE; UTP pyrophosphatase: ygjP (EAMY_3091).
  UTP => dUTP. UTP + Formate <=> dUTP + CO2 + H2O (R11635, EC 1.1.98.6). Catalysed by ribonucleoside-triphosphate reductase (formate): nrdD.
  CTP => CMP. CTP + H2O <=> CMP + Diphosphate (R00515, EC 3.6.1.9, 3.6.1.-). Catalysed by nucleoside triphosphate diphosphatase: mazG; nucleoside triphosphate pyrophosphatase: yhdE.
  CTP => dCTP. CTP + Formate <=> dCTP + CO2 + H2O (R11636, EC 1.1.98.6). Catalysed by ribonucleoside-triphosphate reductase (formate): nrdD.
  Guanosine <=> GMP. ATP + Guanosine <=> ADP + GMP (R01228, EC 2.7.1.73). Catalysed by inosine kinase: gsk.
  XTP => Xanthosine 5'-phosphate. XTP + H2O <=> Xanthosine 5'-phosphate + Diphosphate (R02720, EC 3.6.1.66). Catalysed by XTP/dITP diphosphohydrolase: yggV (EAMY_0589).
  dIDP <=> dITP. ATP + dIDP <=> ADP + dITP (R03530, EC 2.7.4.6). Catalysed by nucleoside-diphosphate kinase: ndk.
  dITP => 2'-Deoxyinosine 5'-phosphate. dITP + H2O <=> 2'-Deoxyinosine 5'-phosphate + Diphosphate (R03531, EC 3.6.1.66). Catalysed by XTP/dITP diphosphohydrolase: yggV.
  2'-Deoxyinosine 5'-phosphate => Deoxyinosine. 2'-Deoxyinosine 5'-phosphate + H2O <=> Deoxyinosine + Orthophosphate (R12958, EC 3.1.3.5, 3.1.3.89). Catalysed by 5'-nucleotidase: nagD; 5'/3'-nucleotidase: surE; 5'-deoxynucleotidase: yfbR; 5'-nucleotidase / UDP-sugar diphosphatase: ushA.
  Deoxyinosine <=> Hypoxanthine. Deoxyinosine + Orthophosphate <=> Hypoxanthine + 2-Deoxy-D-ribose 1-phosphate (R02748, EC 2.4.2.1). Catalysed by purine-nucleoside phosphorylase: deoD.
  XTP => XDP. XTP + H2O <=> XDP + Orthophosphate (R12589, EC 3.6.1.73). Catalysed by inosine/xanthosine triphosphatase: yjjX (EAMY_2959).
  ITP => IDP. ITP + H2O <=> IDP + Orthophosphate (R00719, EC 3.6.1.73). Catalysed by inosine/xanthosine triphosphatase: yjjX.
  IDP <=> ITP. ATP + IDP <=> ADP + ITP (R00722, EC 2.7.4.6). Catalysed by nucleoside-diphosphate kinase: ndk.
  dAMP <=> dADP. ATP + dAMP <=> ADP + dADP (R01547, EC 2.7.4.3). Catalysed by adenylate kinase: adk.
  dAMP => Deoxyadenosine. dAMP + H2O <=> Deoxyadenosine + Orthophosphate (R02088, EC 3.1.3.5, 3.1.3.89). Catalysed by 5'-nucleotidase: nagD; 5'/3'-nucleotidase: surE; 5'-deoxynucleotidase: yfbR; 5'-nucleotidase / UDP-sugar diphosphatase: ushA.
  Deoxyadenosine => Deoxyinosine. Deoxyadenosine + H2O <=> Deoxyinosine + Ammonia (R02556, EC 3.5.4.4). Catalysed by adenosine deaminase: add.
  Deoxyadenosine <=> Adenine. Deoxyadenosine + Orthophosphate <=> Adenine + 2-Deoxy-D-ribose 1-phosphate (R02557, EC 2.4.2.1). Catalysed by purine-nucleoside phosphorylase: deoD.

Modules complete in this genome
  Adenine ribonucleotide biosynthesis, IMP => ADP,ATP (M00049)
  Guanine ribonucleotide biosynthesis, IMP => GDP,GTP (M00050)
  Pyrimidine ribonucleotide biosynthesis, UMP => UDP/UTP,CDP/CTP (M00052)
  Deoxyribonucleotide biosynthesis, ADP/GDP/CDP/UDP => dATP/dGTP/dCTP/dUTP (M00053)
  Pyrimidine deoxyribonucleotide biosynthesis, UDP => dTTP (M00938)
